Penicillin and cephalosporin biosynthesis - Bradyrhizobium sp. 62B
KEGG pathway bray00311
Organism: Bradyrhizobium sp. 62B (Prokaryotes > Bacteria > Alphaproteobacteria > Bradyrhizobium)
The steps and any description are KEGG's general ones. This genome's genes are matched to them by orthology.
Only part of this genome's gene assignments is listed here.
Class: Metabolism > Biosynthesis of other secondary metabolites

Penicillins (Penams) and cephalosporins (cephems) are beta-lactam antibiotics containing 6-aminopenicillanate (6-APA) and 7-aminocephalosporanate (7-ACA) nuclei, respectively. 6-APA and 7-ACA are key intermediates for a variety of semisynthetic penicillin and cephalosporin derivatives. Penicillins are produced only by fungi, while cephalosporins (including cephamycins) are produced by fungi and bacteria. Both antibiotics are synthesized from L-2-aminoadipate, L-cysteine and L-valine through a common pathway. It starts with the condensation of these three amino acids by the non-ribosomal peptide synthetase to form the tripeptide delta-(L-2-aminoadipyl)-L-cysteinyl-D-valine (ACV). The linear ACV tripeptide is then converted to bicyclic isopenicillin N by isopenicillin N synthase, in which the beta-lactam ring is formed. Isopenicillin N is the branch point of penicillin and cephalosporin pathways.

## Reactions
- Penicillin => Penicilloic acid. Penicillin + H2O <=> Penicilloic acid (R06363, EC 3.5.2.6). Catalysed by beta-lactamase class A: bla (ML401_33365).
